BIGb0393 (Mvgnu/glyclact): Alternate Carbon source
Organism: an organism or community that the file does not name
3 reactions.
The model file names no subsystems; reactions are grouped by the subsystem or pathway that their identifiers have in BiGG, VMH, KEGG or MetaCyc, so a group may be only a fragment of its pathway.

reaction | equation | compartment | EC | gene rule | PMID
D Galactosamine transport via PEPPyr  periplasm | D Galactosamine C6H13NO5 [periplasm] + Phosphoenolpyruvate [cytosol] -> D Galactosamine 6 phosphate C6H14NO8P [cytosol] + Pyruvate [cytosol] | several | - | - | -
N Acetyl D Galactosamine 6 phosphate isomerase | D Galactosamine 6 phosphate C6H14NO8P + H2O -> Ammonium + D-Tagatose 6-phosphate | cytosol | 5.3.1.- | - | -
Raffinose hydrolase | H2O + Raffinose -> D-Fructose + Melibiose | periplasm | 3.2.1.26 | - | -